Aminoacyl-tRNA biosynthesis in Pectobacterium carotovorum subsp. carotovorum (strain PC1)
Subsystem of Path2Models BMID000000141221, a genome-scale metabolic model of Pectobacterium carotovorum subsp. carotovorum (strain PC1). It holds 24 reactions and 26 genes.
The model assigns no subsystems; reactions are grouped by the KEGG pathway of their KEGG reaction, so a group may be only a fragment of its pathway. Arrows are two-way because the pipeline did not curate directions.

1. 10-Formyltetrahydrofolate:L-methionyl-tRNA N-formyltransferase (MNXR55425_i), EC 2.1.2.9
   (6S)-5,6,7,8-tetrahydrofolate + N-formylmethionyl-tRNA(fMet) <=> 10-formyltetrahydrofolate(2-) + Met-tRNA(Met)  (intracellular)
   Genes: PC1_3790

2. L-Methionine:tRNAMet ligase (AMP-forming) (MNXR48613_i), EC 6.1.1.10
   H(+) + diphosphate(3-) + AMP + Met-tRNA(Met) <=> ATP + L-methionine zwitterion + tRNA(Met)  (intracellular)
   Genes: PC1_1287

3. L-Cysteine:tRNA(Cys) ligase (AMP-forming) (MNXR55176_i), EC 6.1.1.16
   H(+) + ATP + L-cysteine zwitterion + tRNA(Cys) <=> diphosphate(3-) + AMP + L-cysteinyl-tRNA(Cys)  (intracellular)
   Genes: PC1_2933

4. L-glutamate:tRNA(Glu) ligase (AMP-forming) (MNXR48752_i), EC 6.1.1.17, 6.1.1.24
   ATP + L-glutamate + tRNA(Glu) <=> diphosphate(3-) + AMP + L-glutamyl-tRNA(Glu)  (intracellular)
   Genes: PC1_3084

5. Glu-tRNA(Gln):L-glutamine amido-ligase(ADP-forming) (MNXR59559_i), EC 6.3.5.7
   H2O + ATP + L-glutamine zwitterion + L-glutamyl-tRNA(Glu) <=> 2 H(+) + ADP + L-glutamate + Gln-tRNA(Gln) + phosphate  (intracellular)
   Genes: PC1_3317

6. L-Glutamine:tRNA(Gln) ligase (AMP-forming) (MNXR35885_i), EC 6.1.1.18
   H(+) + diphosphate(3-) + AMP + Gln-tRNA(Gln) <=> ATP + L-glutamine zwitterion + tRNA(Gln)  (intracellular)
   Genes: PC1_1205

7. Asp-tRNA(Asn):L-glutamine amido-ligase (ADP-forming) (MNXR36000_i), EC 6.3.5.6
   H2O + ATP + L-glutamine zwitterion + L-aspartyl-tRNA(Asn) <=> 2 H(+) + ADP + L-glutamate + Asn-tRNA(Asn) + phosphate  (intracellular)
   Genes: PC1_3317

8. L-Asparagine:tRNA(Asn) ligase (AMP-forming) (MNXR48605_i), EC 6.1.1.22
   H(+) + diphosphate(3-) + AMP + Asn-tRNA(Asn) <=> L-asparagine zwitterion + ATP + tRNA(Asn)  (intracellular)
   Genes: PC1_1785

9. L-Isoleucine:tRNA(Ile) ligase (AMP-forming) (MNXR48610_i), EC 6.1.1.5
   H(+) + diphosphate(3-) + AMP + L-isoleucyl-tRNA(Ile) <=> L-isoleucine zwitterion + ATP + tRNA(Ile)  (intracellular)
   Genes: PC1_3653

10. L-Histidine:tRNA(His) ligase (AMP-forming) (MNXR48609_i), EC 6.1.1.21
   H(+) + diphosphate(3-) + AMP + L-histidyl-tRNA(His) <=> L-histidine zwitterion + ATP + tRNA(His)  (intracellular)
   Genes: PC1_3013

11. L-Phenylalanine:tRNA(Ala) ligase (AMP-forming) (MNXR48614_i), EC 6.1.1.20
   H(+) + diphosphate(3-) + AMP + L-phenylalanyl-tRNA(Phe) <=> ATP + tRNA(Phe) + L-phenylalanine  (intracellular)
   Genes: PC1_1892 or PC1_1893

12. L-Arginine:tRNA(Arg) ligase (AMP-forming) (MNXR48603_i), EC 6.1.1.19
   2 H(+) + diphosphate(3-) + AMP + Arg-tRNA(Arg) <=> ATP + L-argininium(1+) + tRNA(Arg)  (intracellular)
   Genes: PC1_1807

13. glycine:tRNA(Gly) ligase (AMP-forming) (MNXR48608_i), EC 6.1.1.14
   H(+) + diphosphate(3-) + AMP + glycyl-tRNA(Gly) <=> glycine + ATP + tRNA(Gly)  (intracellular)
   Genes: PC1_4167 or PC1_4168

14. L-Aspartate:tRNA(Asp) ligase (AMP-forming) (MNXR55086_i), EC 6.1.1.12, 6.1.1.23
   ATP + L-aspartate(1-) + tRNA(Asp) <=> diphosphate(3-) + AMP + L-aspartyl-tRNA(Asn)  (intracellular)
   Genes: PC1_1815

15. L-Serine:tRNA(Ser) ligase (AMP-forming) (MNXR48615_i), EC 6.1.1.11
   H(+) + diphosphate(3-) + AMP + L-seryl-tRNA(Ser) <=> ATP + L-serine + tRNA(Ser)  (intracellular)
   Genes: PC1_1722

16. L-serine:tRNASec ligase (AMP-forming) (MNXR60695_i), EC 6.1.1.11
   H(+) + ATP + L-serine + tRNA(Sec) <=> diphosphate(3-) + AMP + L-seryl-tRNA(Sec)  (intracellular)
   Genes: PC1_1722

17. L-Valine:tRNAVal ligase (AMP-forming) (MNXR50045_i), EC 6.1.1.9
   H(+) + diphosphate(3-) + AMP + L-valyl-tRNA(Val) <=> L-valine zwitterion + ATP + tRNA(Val)  (intracellular)
   Genes: PC1_0386

18. L-Alanine:tRNA(Ala) ligase (AMP-forming) (MNXR39686_i), EC 6.1.1.7
   H(+) + diphosphate(3-) + AMP + Ala-tRNA(Ala) <=> ATP + L-alanine zwitterion + tRNA(Ala)  (intracellular)
   Genes: PC1_3211

19. L-Lysine:tRNALys ligase (AMP-forming) (MNXR55679_i), EC 6.1.1.6
   H(+) + ATP + L-lysinium(1+) + MNXM95609 <=> diphosphate(3-) + AMP + L-lysyl-tRNA(Lys)  (intracellular)
   Genes: PC1_0649 or PC1_3757

20. L-Leucine:tRNA(Leu) ligase (AMP-forming) (MNXR48611_i), EC 6.1.1.4
   H(+) + diphosphate(3-) + AMP + Leu-tRNA(Leu) <=> L-leucine zwitterion + ATP + tRNA(Leu)  (intracellular)
   Genes: PC1_1187

21. L-Threonine:tRNA(Thr) ligase (AMP-forming) (MNXR48616_i), EC 6.1.1.3
   H(+) + diphosphate(3-) + AMP + L-threonyl-tRNA(Thr) <=> L-threonine zwitterion + ATP + tRNA(Thr)  (intracellular)
   Genes: PC1_1888

22. L-Tryptophan -tRNA(Trp) ligase (AMP-forming) (MNXR48617_i), EC 6.1.1.2
   H(+) + diphosphate(3-) + AMP + L-tryptophyl-tRNA(Trp) <=> ATP + tRNA(Trp) + L-tryptophan zwitterion  (intracellular)
   Genes: PC1_3877

23. L-Tyrosine:tRNA(Tyr) ligase (AMP-forming) (MNXR39679_i), EC 6.1.1.1
   H(+) + diphosphate(3-) + AMP + L-tyrosyl-tRNA(Tyr) <=> ATP + L-tyrosine zwitterion + tRNA(Tyr)  (intracellular)
   Genes: PC1_1468 or PC1_2377

24. L-proline:tRNA(Pro) ligase (AMP-forming) (MNXR39691_i), EC 6.1.1.15
   H(+) + diphosphate(3-) + AMP + L-prolyl-tRNA(Pro) <=> L-proline + ATP + tRNA(Pro)  (intracellular)
   Genes: PC1_3347

Genes: PC1_3790, PC1_3084, PC1_3653, PC1_1785, PC1_3013, PC1_1892, PC1_1893, PC1_1807, PC1_1205, PC1_2933, PC1_4167, PC1_4168, PC1_1815, PC1_1722, PC1_1287, PC1_0386, PC1_3211, PC1_0649, PC1_3757, PC1_1187, PC1_1888, PC1_3877, PC1_1468, PC1_2377, PC1_3347, PC1_3317